One subsystem of Nitrobacter winogradskyi Nb-255 SEED model (ModelSEED/ProjectNotebooks), a genome-scale metabolic model of Nitrobacter winogradskyi: 3 reactions and 1 gene.

- H2O + NAD + L-Glutamate5-semialdehyde <-> NADH + L-Glutamate + 2 H+ in the cytosol. L-Glutamate 5-semialdehyde:NAD+ oxidoreductase (EC 1.5.1.12), encoded by peg.3063.
- FAD + trans-4-Hydroxy-L-proline <-> FADH2 + 3-Hydroxy-L-1-pyrroline-5-carboxylate in the cytosol. trans-4-Hydroxy-L-proline:NAD+ oxidoreductase (EC 1.5.1.12), encoded by peg.3063.
- FAD + L-Proline <-> FADH2 + 1-Pyrroline-5-carboxylate in the cytosol. Proline dehydrogenase (EC 1.5.99.8), encoded by peg.3063.

Subsystem: Proline, 4-hydroxyproline uptake and utilization